Cardiolipin Biosynthesis CL(i-16:0/17:0/20:0/a-21:0) (SMP0692185)

Organism: Rattus norvegicus
Category: Metabolite Pathway / Metabolic
Propagated by homology from SMP0237874

Summary:
Cardiolipin (CL) is an important component of the inner mitochondrial membrane where it constitutes about 20% of the total lipid composition. It is essential for the optimal function of numerous enzymes that are involved in mitochondrial energy metabolism (Wikipedia). Cardiolipin biosynthesis occurs mainly in the mitochondria, but there also exists an alternative synthesis route for CDP-diacylglycerol that takes place in the endoplasmic reticulum. This second route may supplement this pathway. All membrane-localized enzymes are coloured dark green in the image. First, dihydroxyacetone phosphate (or glycerone phosphate) from glycolysis is used by the cytosolic enzyme glycerol-3-phosphate dehydrogenase [NAD(+)] to synthesize sn-glycerol 3-phosphate. Second, the mitochondrial outer membrane enzyme glycerol-3-phosphate acyltransferase esterifies an acyl-group to the sn-1 position of sn-glycerol 3-phosphate to form 1-acyl-sn-glycerol 3-phosphate (lysophosphatidic acid or LPA). Third, the enzyme 1-acyl-sn-glycerol-3-phosphate acyltransferase converts LPA into phosphatidic acid (PA or 1,2-diacyl-sn-glycerol 3-phosphate) by esterifying an acyl-group to the sn-2 position of the glycerol backbone. PA is then transferred to the inner mitochondrial membrane to continue cardiolipin synthesis. Fourth, magnesium-dependent phosphatidate cytidylyltransferase catalyzes the conversion of PA into CDP-diacylglycerol. Fifth, CDP-diacylglycerol--glycerol-3-phosphate 3-phosphatidyltransferase synthesizes phosphatidylglycerophosphate (PGP). Sixth, phosphatidylglycerophosphatase and protein-tyrosine phosphatase dephosphorylates PGP to form phosphatidylglycerol (PG). Last, cardiolipin synthase catalyzes the synthesis of cardiolipin by transferring a phosphatidyl group from a second CDP-diacylglycerol to PG. It requires a divalent metal cation cofactor.

References:
PMID 15057822, PMID 22673903, PMID 15489334, PMID 15632090